Listeria_monocytogenes_4b_F2365 (opencobra/cobratoolbox): Alanine and aspartate metabolism
Organism: Listeria monocytogenes ATCC 19115
10 reactions and 15 genes.

1. Alanine dehydrogenase (EC 1.4.1.1) (ALAD_R)
   L-alanine + H2O + NAD+ <-> H+ + NADH + Ammonium + pyruvate  (cytosol)
   Genes: 265669.14.peg.1590

2. Alanine Racemase (ALAR), EC 5.1.1.1
   L-alanine <-> D-alanine  (cytosol)
   Genes: 265669.14.peg.900

3. D-alanine--D-alanine ligase (EC 6.3.2.4) (ALAALA)
   2 D-alanine + ATP -> ADP + D-Alanyl-D-alanine + H+ + phosphate  (cytosol)
   Genes: 265669.14.peg.868

4. D-Amino acid dehydrogenase (DAAD), EC 1.4.99.1
   D-alanine + FAD + H2O -> FADH2 + Ammonium + pyruvate  (cytosol)
   Genes: 265669.14.peg.1924

5. Argininosuccinate Lyase (ARGSL), EC 4.3.2.1
   N(omega)-(L-Arginino)succinate <-> L-argininium(1+) + Fumarate  (cytosol)
   Genes: 265669.14.peg.1785 or 265669.14.peg.2107

6. argininosuccinate synthase, reversible (ARGSSr)
   L-aspartate(1-) + ATP + L-citrulline <-> AMP + N(omega)-(L-Arginino)succinate + H+ + Diphosphate  (cytosol)
   Genes: 265669.14.peg.2106

7. Asparagine Synthase (Glutamine-Hydrolysing) (ASNS1), EC 6.3.5.4
   L-aspartate(1-) + ATP + L-glutamine + H2O -> AMP + L-asparagine + L-glutamate(1-) + H+ + Diphosphate  (cytosol)
   Genes: 265669.14.peg.1674

8. L-Asparagine Amidohydrolase / Cyanoamino Acid Metabolism / Nitrogen Metabolism Ec:3.5.1.1 Ec:3.5.1.38 (r0127)
   L-asparagine + H2O -> L-aspartate(1-) + Ammonium  (cytosol)
   Genes: 265669.14.peg.1954

9. L-aspartase (ASPT), EC 4.3.1.1
   L-aspartate(1-) -> Fumarate + Ammonium  (cytosol)
   Genes: 265669.14.peg.1238 or 265669.14.peg.1446 or 265669.14.peg.2335

10. Aspartate Transaminase (ASPTA), EC 2.6.1.1
   2-Oxoglutarate + L-aspartate(1-) <-> L-glutamate(1-) + Oxaloacetate  (cytosol)
   Genes: 265669.14.peg.1911 or 265669.14.peg.2276 or 265669.14.peg.2331